filtered-Reactions.tbl (DriesClose/Validation-PaRMMoSaHN), a genome-scale metabolic model of an organism or community that the file does not name: subsystems with one or two reactions (part 3 of 4)

2,3-dihydroxybenzoate biosynthesis
1. Chorismate hydroxymutase, EC 5.4.4.2
   Chorismate <-> Isochorismate  (cytosol)
   Genes: KDHFCO_09455

salicylate biosynthesis II
1. Chorismate hydroxymutase, EC 5.4.4.2
   Chorismate <-> Isochorismate  (cytosol)
   Genes: KDHFCO_09455

3-dimethylallyl-4-hydroxybenzoate biosynthesis
1. Prephenate:NAD+ oxidoreductase(decarboxylating), EC 1.3.1.12
   NAD + Prephenate -> CO2 + NADH + p-hydroxyphenylpyruvate  (cytosol)
   Genes: KDHFCO_09965

L-idonate degradation
1. ATP:D-Gluconate 6-phosphotransferase, EC 2.7.1.12
   ATP + GLCN -> H+ + ADP + 6-Phospho-D-gluconate  (cytosol)
   Genes: KDHFCO_12840

D-gluconate degradation
1. ATP:D-Gluconate 6-phosphotransferase, EC 2.7.1.12
   ATP + GLCN -> H+ + ADP + 6-Phospho-D-gluconate  (cytosol)
   Genes: KDHFCO_12840

sorbitol biosynthesis II
1. ATP:D-Gluconate 6-phosphotransferase, EC 2.7.1.12
   ATP + GLCN -> H+ + ADP + 6-Phospho-D-gluconate  (cytosol)
   Genes: KDHFCO_12840

3-dehydroquinate biosynthesis I
1. Phosphoenolpyruvate:D-erythrose-4-phosphate C-(1-carboxyvinyl)transferase (phosphate hydrolysing, 2-carboxy-2-oxoethyl-forming), EC 2.5.1.54, 4.1.2.15
   H2O + Phosphoenolpyruvate + D-Erythrose4-phosphate -> Phosphate + DAHP  (cytosol)
   Genes: KDHFCO_00660 or KDHFCO_06400
2. 2-Dehydro-3-deoxy-D-arabino-heptonate 7-phosphate phosphate-lyase (cyclyzing), EC 4.2.3.4, 4.6.1.3
   DAHP -> Phosphate + 5-Dehydroquinate  (cytosol)
   Genes: KDHFCO_10030

L-lyxose degradation
1. ATP:L-xylulose 5-phosphotransferase, EC 2.7.1.53
   ATP + L-Lyxulose -> H+ + ADP + L-Xylulose 5-phosphate  (cytosol)
   Genes: KDHFCO_12840
2. ATP:3-dehydro-L-gulonate 6-phosphotransferase, EC 2.7.1.53
   ATP + 3-Dehydro-L-gulonate -> H+ + ADP + 3-keto-L-gulonate-6-phosphate  (cytosol)
   Genes: KDHFCO_12840

L-lysine degradation XI (mammalian)
1. L-2-Aminoadipate:2-oxoglutarate aminotransferase, EC 2.6.1.39
   2-Oxoglutarate + L-2-Aminoadipate <-> L-Glutamate + 2-Oxoadipate  (cytosol)
   Genes: KDHFCO_00365 or KDHFCO_10455

L-lysine degradation II (L-pipecolate pathway)
1. L-2-Aminoadipate:2-oxoglutarate aminotransferase, EC 2.6.1.39
   2-Oxoglutarate + L-2-Aminoadipate <-> L-Glutamate + 2-Oxoadipate  (cytosol)
   Genes: KDHFCO_00365 or KDHFCO_10455

capsaicin biosynthesis
1. S-Adenosyl-L-methionine:caffeoyl-CoA 3-O-methyltransferase, EC 2.1.1.104
   S-Adenosyl-L-methionine + Caffeoyl-CoA <-> H+ + S-Adenosyl-homocysteine + Feruloyl-CoA  (cytosol)
   Genes: KDHFCO_09870
2. S-adenosyl-L-methionine:caffeoyl-CoA 3-O-methyltransferase, EC 2.1.1.104
   S-Adenosyl-L-methionine + 5-Hydroxyferuloyl-CoA <-> 2 H+ + S-Adenosyl-homocysteine + Sinapoyl-CoA  (cytosol)
   Genes: KDHFCO_09870

scopoletin biosynthesis
1. S-Adenosyl-L-methionine:caffeoyl-CoA 3-O-methyltransferase, EC 2.1.1.104
   S-Adenosyl-L-methionine + Caffeoyl-CoA <-> H+ + S-Adenosyl-homocysteine + Feruloyl-CoA  (cytosol)
   Genes: KDHFCO_09870
2. S-adenosyl-L-methionine:caffeoyl-CoA 3-O-methyltransferase, EC 2.1.1.104
   S-Adenosyl-L-methionine + 5-Hydroxyferuloyl-CoA <-> 2 H+ + S-Adenosyl-homocysteine + Sinapoyl-CoA  (cytosol)
   Genes: KDHFCO_09870

phenylpropanoids methylation (ice plant)
1. S-Adenosyl-L-methionine:caffeoyl-CoA 3-O-methyltransferase, EC 2.1.1.104
   S-Adenosyl-L-methionine + Caffeoyl-CoA <-> H+ + S-Adenosyl-homocysteine + Feruloyl-CoA  (cytosol)
   Genes: KDHFCO_09870
2. S-adenosyl-L-methionine:caffeoyl-CoA 3-O-methyltransferase, EC 2.1.1.104
   S-Adenosyl-L-methionine + 5-Hydroxyferuloyl-CoA <-> 2 H+ + S-Adenosyl-homocysteine + Sinapoyl-CoA  (cytosol)
   Genes: KDHFCO_09870

ferrichrome A biosynthesis
1. acetyl-CoA:acetoacetyl-CoA C-acetyltransferase (thioester-hydrolysing, carboxymethyl-forming), EC 2.3.3.10, 4.1.3.5
   H2O + Acetyl-CoA + Acetoacetyl-CoA -> H+ + CoA + HMG-CoA  (cytosol)
   Genes: KDHFCO_04865

methyl phomopsenoate biosynthesis
1. Geranyl-diphosphate:isopentenyl-diphosphate geranyltrans-transferase, EC 2.5.1.10
   Isopentenyldiphosphate + Geranyldiphosphate -> PPi + H+ + Farnesyldiphosphate  (cytosol)
   Genes: KDHFCO_08770
2. trans,trans-Farnesyl-diphosphate:isopentenyl-diphosphate farnesyltranstransferase, EC 2.5.1.29
   Isopentenyldiphosphate + Farnesyldiphosphate -> PPi + H+ + Geranylgeranyl diphosphate  (cytosol)
   Genes: KDHFCO_08770

geranylgeranyl diphosphate biosynthesis
1. trans,trans-Farnesyl-diphosphate:isopentenyl-diphosphate farnesyltranstransferase, EC 2.5.1.29
   Isopentenyldiphosphate + Farnesyldiphosphate -> PPi + H+ + Geranylgeranyl diphosphate  (cytosol)
   Genes: KDHFCO_08770

fusicoccin A biosynthesis
1. trans,trans-Farnesyl-diphosphate:isopentenyl-diphosphate farnesyltranstransferase, EC 2.5.1.29
   Isopentenyldiphosphate + Farnesyldiphosphate -> PPi + H+ + Geranylgeranyl diphosphate  (cytosol)
   Genes: KDHFCO_08770

plaunotol biosynthesis
1. trans,trans-Farnesyl-diphosphate:isopentenyl-diphosphate farnesyltranstransferase, EC 2.5.1.29
   Isopentenyldiphosphate + Farnesyldiphosphate -> PPi + H+ + Geranylgeranyl diphosphate  (cytosol)
   Genes: KDHFCO_08770

paspaline biosynthesis
1. trans,trans-Farnesyl-diphosphate:isopentenyl-diphosphate farnesyltranstransferase, EC 2.5.1.29
   Isopentenyldiphosphate + Farnesyldiphosphate -> PPi + H+ + Geranylgeranyl diphosphate  (cytosol)
   Genes: KDHFCO_08770

brassicicene C biosynthesis
1. trans,trans-Farnesyl-diphosphate:isopentenyl-diphosphate farnesyltranstransferase, EC 2.5.1.29
   Isopentenyldiphosphate + Farnesyldiphosphate -> PPi + H+ + Geranylgeranyl diphosphate  (cytosol)
   Genes: KDHFCO_08770

ophiobolin F biosynthesis
1. trans,trans-Farnesyl-diphosphate:isopentenyl-diphosphate farnesyltranstransferase, EC 2.5.1.29
   Isopentenyldiphosphate + Farnesyldiphosphate -> PPi + H+ + Geranylgeranyl diphosphate  (cytosol)
   Genes: KDHFCO_08770

fructose degradation
1. ATP:D-fructose-1-phosphate 6-phosphotransferase, EC 2.7.1.56
   ATP + D-fructose-1-phosphate -> H+ + ADP + D-fructose-1,6-bisphosphate  (cytosol)
   Genes: KDHFCO_08145
2. ATP:D-tagatose-6-phosphate 1-phosphotransferase, EC 2.7.1.11
   ATP + D-Tagatose 6-phosphate -> H+ + ADP + D-Tagatose 1,6-biphosphate  (cytosol)
   Genes: KDHFCO_05860 or KDHFCO_08145

mevalonate degradation
1. (R)-Mevalonate:NAD+ oxidoreductase (CoA-acetylating), EC 1.1.1.88
   2 H+ + 2 NADH + HMG-CoA -> 2 NAD + CoA + Mevalonic acid  (cytosol)
   Genes: KDHFCO_04875

N-acetylneuraminate and N-acetylmannosamine degradation I
1. N-Acetyl-D-glucosamine 6-phosphate 2-epimerase, EC 5.1.3.9
   N-Acetyl-D-glucosamine 6-phosphate <-> N-Acetylmannosamine 6-phosphate  (cytosol)
   Genes: KDHFCO_06885
2. N-Acyl-D-glucosamine 6-phosphate 2-epimerase, EC 5.1.3.9
   N-Acyl-D-mannosamine 6-phosphate <-> N-Acyl-D-glucosamine 6-phosphate  (cytosol)
   Genes: KDHFCO_06885

base-degraded thiamine salvage
1. Thiamin hydrolase, EC 3.5.99.2
   H2O + Thiamin -> H+ + Toxopyrimidine + 4-Methyl-5--2-hydroxyethyl-thiazole  (cytosol)
   Genes: KDHFCO_10160

flavonoid biosynthesis
1. Ferulate:CoA ligase (AMP-forming), EC 6.2.1.34
   ATP + CoA + Ferulate -> PPi + H+ + AMP + Feruloyl-CoA  (cytosol)

xanthohumol biosynthesis
1. Ferulate:CoA ligase (AMP-forming), EC 6.2.1.34
   ATP + CoA + Ferulate -> PPi + H+ + AMP + Feruloyl-CoA  (cytosol)

chlorogenic acid biosynthesis II
1. Ferulate:CoA ligase (AMP-forming), EC 6.2.1.34
   ATP + CoA + Ferulate -> PPi + H+ + AMP + Feruloyl-CoA  (cytosol)

phaselate biosynthesis
1. Ferulate:CoA ligase (AMP-forming), EC 6.2.1.34
   ATP + CoA + Ferulate -> PPi + H+ + AMP + Feruloyl-CoA  (cytosol)

ferulate degradation
1. Ferulate:CoA ligase (AMP-forming), EC 6.2.1.34
   ATP + CoA + Ferulate -> PPi + H+ + AMP + Feruloyl-CoA  (cytosol)

caffeoylglucarate biosynthesis
1. Ferulate:CoA ligase (AMP-forming), EC 6.2.1.34
   ATP + CoA + Ferulate -> PPi + H+ + AMP + Feruloyl-CoA  (cytosol)

6-gingerol analog biosynthesis (engineered)
1. Ferulate:CoA ligase (AMP-forming), EC 6.2.1.34
   ATP + CoA + Ferulate -> PPi + H+ + AMP + Feruloyl-CoA  (cytosol)

umbelliferone biosynthesis
1. Ferulate:CoA ligase (AMP-forming), EC 6.2.1.34
   ATP + CoA + Ferulate -> PPi + H+ + AMP + Feruloyl-CoA  (cytosol)

4-coumarate degradation (anaerobic)
1. Ferulate:CoA ligase (AMP-forming), EC 6.2.1.34
   ATP + CoA + Ferulate -> PPi + H+ + AMP + Feruloyl-CoA  (cytosol)

naringenin biosynthesis (engineered)
1. Ferulate:CoA ligase (AMP-forming), EC 6.2.1.34
   ATP + CoA + Ferulate -> PPi + H+ + AMP + Feruloyl-CoA  (cytosol)

hydroxycinnamate sugar acid ester biosynthesis
1. Ferulate:CoA ligase (AMP-forming), EC 6.2.1.34
   ATP + CoA + Ferulate -> PPi + H+ + AMP + Feruloyl-CoA  (cytosol)

Amaryllidacea alkaloids biosynthesis
1. Ferulate:CoA ligase (AMP-forming), EC 6.2.1.34
   ATP + CoA + Ferulate -> PPi + H+ + AMP + Feruloyl-CoA  (cytosol)

flavonoid di-C-glucosylation
1. Ferulate:CoA ligase (AMP-forming), EC 6.2.1.34
   ATP + CoA + Ferulate -> PPi + H+ + AMP + Feruloyl-CoA  (cytosol)

4-coumarate degradation (aerobic)
1. Ferulate:CoA ligase (AMP-forming), EC 6.2.1.34
   ATP + CoA + Ferulate -> PPi + H+ + AMP + Feruloyl-CoA  (cytosol)

trans-caffeate degradation (aerobic)
1. Ferulate:CoA ligase (AMP-forming), EC 6.2.1.34
   ATP + CoA + Ferulate -> PPi + H+ + AMP + Feruloyl-CoA  (cytosol)

L-lysine degradation IV
1. 5-Aminopentanoate:2-oxoglutarate aminotransferase, EC 2.6.1.48
   2-Oxoglutarate + 5-Aminopentanoate <-> L-Glutamate + 5-Oxopentanoate  (cytosol)
   Genes: KDHFCO_09125

L-lysine degradation III
1. 5-Aminopentanoate:2-oxoglutarate aminotransferase, EC 2.6.1.48
   2-Oxoglutarate + 5-Aminopentanoate <-> L-Glutamate + 5-Oxopentanoate  (cytosol)
   Genes: KDHFCO_09125

dTDP-D-forosamine biosynthesis
1. dTTP:alpha-D-glucose-1-phosphate thymidylyltransferase, EC 2.7.7.24
   Glucose-1-phosphate + TTP <-> PPi + dTDPglucose  (cytosol)
   Genes: KDHFCO_01090
2. dTDPglucose 4,6-hydro-lyase, EC 4.2.1.46
   dTDPglucose -> H2O + dTDP-4-oxo-6-deoxy-D-glucose  (cytosol)
   Genes: KDHFCO_01105

dTDP-D-desosamine biosynthesis
1. dTTP:alpha-D-glucose-1-phosphate thymidylyltransferase, EC 2.7.7.24
   Glucose-1-phosphate + TTP <-> PPi + dTDPglucose  (cytosol)
   Genes: KDHFCO_01090
2. dTDPglucose 4,6-hydro-lyase, EC 4.2.1.46
   dTDPglucose -> H2O + dTDP-4-oxo-6-deoxy-D-glucose  (cytosol)
   Genes: KDHFCO_01105

dTDP-3-acetamido-alpha-D-fucose biosynthesis
1. dTTP:alpha-D-glucose-1-phosphate thymidylyltransferase, EC 2.7.7.24
   Glucose-1-phosphate + TTP <-> PPi + dTDPglucose  (cytosol)
   Genes: KDHFCO_01090
2. dTDPglucose 4,6-hydro-lyase, EC 4.2.1.46
   dTDPglucose -> H2O + dTDP-4-oxo-6-deoxy-D-glucose  (cytosol)
   Genes: KDHFCO_01105

dTDP-D-olivose, dTDP-D-oliose and dTDP-D-mycarose biosynthesis
1. dTTP:alpha-D-glucose-1-phosphate thymidylyltransferase, EC 2.7.7.24
   Glucose-1-phosphate + TTP <-> PPi + dTDPglucose  (cytosol)
   Genes: KDHFCO_01090
2. dTDPglucose 4,6-hydro-lyase, EC 4.2.1.46
   dTDPglucose -> H2O + dTDP-4-oxo-6-deoxy-D-glucose  (cytosol)
   Genes: KDHFCO_01105

dTDP-L-olivose biosynthesis
1. dTTP:alpha-D-glucose-1-phosphate thymidylyltransferase, EC 2.7.7.24
   Glucose-1-phosphate + TTP <-> PPi + dTDPglucose  (cytosol)
   Genes: KDHFCO_01090
2. dTDPglucose 4,6-hydro-lyase, EC 4.2.1.46
   dTDPglucose -> H2O + dTDP-4-oxo-6-deoxy-D-glucose  (cytosol)
   Genes: KDHFCO_01105

dTDP-L-mycarose biosynthesis
1. dTTP:alpha-D-glucose-1-phosphate thymidylyltransferase, EC 2.7.7.24
   Glucose-1-phosphate + TTP <-> PPi + dTDPglucose  (cytosol)
   Genes: KDHFCO_01090
2. dTDPglucose 4,6-hydro-lyase, EC 4.2.1.46
   dTDPglucose -> H2O + dTDP-4-oxo-6-deoxy-D-glucose  (cytosol)
   Genes: KDHFCO_01105

dTDP-L-megosamine biosynthesis
1. dTTP:alpha-D-glucose-1-phosphate thymidylyltransferase, EC 2.7.7.24
   Glucose-1-phosphate + TTP <-> PPi + dTDPglucose  (cytosol)
   Genes: KDHFCO_01090
2. dTDPglucose 4,6-hydro-lyase, EC 4.2.1.46
   dTDPglucose -> H2O + dTDP-4-oxo-6-deoxy-D-glucose  (cytosol)
   Genes: KDHFCO_01105

dTDP-D-beta-fucofuranose biosynthesis
1. dTTP:alpha-D-glucose-1-phosphate thymidylyltransferase, EC 2.7.7.24
   Glucose-1-phosphate + TTP <-> PPi + dTDPglucose  (cytosol)
   Genes: KDHFCO_01090
2. dTDPglucose 4,6-hydro-lyase, EC 4.2.1.46
   dTDPglucose -> H2O + dTDP-4-oxo-6-deoxy-D-glucose  (cytosol)
   Genes: KDHFCO_01105

dTDP-N-acetylthomosamine biosynthesis
1. dTTP:alpha-D-glucose-1-phosphate thymidylyltransferase, EC 2.7.7.24
   Glucose-1-phosphate + TTP <-> PPi + dTDPglucose  (cytosol)
   Genes: KDHFCO_01090
2. dTDPglucose 4,6-hydro-lyase, EC 4.2.1.46
   dTDPglucose -> H2O + dTDP-4-oxo-6-deoxy-D-glucose  (cytosol)
   Genes: KDHFCO_01105

dTDP-N-acetylviosamine biosynthesis
1. dTTP:alpha-D-glucose-1-phosphate thymidylyltransferase, EC 2.7.7.24
   Glucose-1-phosphate + TTP <-> PPi + dTDPglucose  (cytosol)
   Genes: KDHFCO_01090
2. dTDPglucose 4,6-hydro-lyase, EC 4.2.1.46
   dTDPglucose -> H2O + dTDP-4-oxo-6-deoxy-D-glucose  (cytosol)
   Genes: KDHFCO_01105

dTDP-3-acetamido-3,6-dideoxy-alpha-D-glucose biosynthesis
1. dTTP:alpha-D-glucose-1-phosphate thymidylyltransferase, EC 2.7.7.24
   Glucose-1-phosphate + TTP <-> PPi + dTDPglucose  (cytosol)
   Genes: KDHFCO_01090
2. dTDPglucose 4,6-hydro-lyase, EC 4.2.1.46
   dTDPglucose -> H2O + dTDP-4-oxo-6-deoxy-D-glucose  (cytosol)
   Genes: KDHFCO_01105

dTDP-6-deoxy-alpha-D-allose biosynthesis
1. dTTP:alpha-D-glucose-1-phosphate thymidylyltransferase, EC 2.7.7.24
   Glucose-1-phosphate + TTP <-> PPi + dTDPglucose  (cytosol)
   Genes: KDHFCO_01090
2. dTDPglucose 4,6-hydro-lyase, EC 4.2.1.46
   dTDPglucose -> H2O + dTDP-4-oxo-6-deoxy-D-glucose  (cytosol)
   Genes: KDHFCO_01105

dTDP-alpha-D-mycaminose biosynthesis
1. dTTP:alpha-D-glucose-1-phosphate thymidylyltransferase, EC 2.7.7.24
   Glucose-1-phosphate + TTP <-> PPi + dTDPglucose  (cytosol)
   Genes: KDHFCO_01090
2. dTDPglucose 4,6-hydro-lyase, EC 4.2.1.46
   dTDPglucose -> H2O + dTDP-4-oxo-6-deoxy-D-glucose  (cytosol)
   Genes: KDHFCO_01105

dTDP-beta-L-4-epi-vancosamine biosynthesis
1. dTTP:alpha-D-glucose-1-phosphate thymidylyltransferase, EC 2.7.7.24
   Glucose-1-phosphate + TTP <-> PPi + dTDPglucose  (cytosol)
   Genes: KDHFCO_01090
2. dTDPglucose 4,6-hydro-lyase, EC 4.2.1.46
   dTDPglucose -> H2O + dTDP-4-oxo-6-deoxy-D-glucose  (cytosol)
   Genes: KDHFCO_01105

dTDP-beta-L-digitoxose biosynthesis
1. dTTP:alpha-D-glucose-1-phosphate thymidylyltransferase, EC 2.7.7.24
   Glucose-1-phosphate + TTP <-> PPi + dTDPglucose  (cytosol)
   Genes: KDHFCO_01090
2. dTDPglucose 4,6-hydro-lyase, EC 4.2.1.46
   dTDPglucose -> H2O + dTDP-4-oxo-6-deoxy-D-glucose  (cytosol)
   Genes: KDHFCO_01105

dTDP-D-ravidosamine and dTDP-4-acetyl-D-ravidosamine biosynthesis
1. dTTP:alpha-D-glucose-1-phosphate thymidylyltransferase, EC 2.7.7.24
   Glucose-1-phosphate + TTP <-> PPi + dTDPglucose  (cytosol)
   Genes: KDHFCO_01090
2. dTDPglucose 4,6-hydro-lyase, EC 4.2.1.46
   dTDPglucose -> H2O + dTDP-4-oxo-6-deoxy-D-glucose  (cytosol)
   Genes: KDHFCO_01105

DIBOA-glucoside biosynthesis
1. (1S,2R)-1-C-(indol-3-yl)glycerol 3-phosphate D-glyceraldehyde-3-phosphate-lyase, EC 4.2.1.20
   Indoleglycerol phosphate <-> indol + Glyceraldehyde3-phosphate  (cytosol)
   Genes: KDHFCO_05460 and KDHFCO_05465

(S,S)-butanediol degradation
1. (S,S)-Butane-2,3-diol:NAD+ oxidoreductase, EC 1.1.1.76
   NAD + (S,S)-2,3-Butanediol <-> H+ + NADH + ACTN  (cytosol)
   Genes: KDHFCO_01795 or KDHFCO_08510

(S,S)-butanediol biosynthesis
1. (S,S)-Butane-2,3-diol:NAD+ oxidoreductase, EC 1.1.1.76
   NAD + (S,S)-2,3-Butanediol <-> H+ + NADH + ACTN  (cytosol)
   Genes: KDHFCO_01795 or KDHFCO_08510

glycerol degradation III
1. Propane-1,3-diol:NAD+ 1-oxidoreductase, EC 1.1.1.1
   H+ + NADH + Propanal <-> NAD + Optal  (cytosol)
   Genes: KDHFCO_12640
2. propane-1,3-diol:NAD+ 1-oxidoreductase, EC 1.1.1.202
   NAD + 1,3-Propanediol <-> H+ + NADH + 3-Hydroxypropanal  (cytosol)
   Genes: KDHFCO_12640

heme degradation I
1. Bilirubin:NAD+ oxidoreductase, EC 1.3.1.24
   NAD + Bilirubin <-> H+ + NADH + Biliverdin  (cytosol)
   Genes: KDHFCO_07575
2. Bilirubin:NADP+ oxidoreductase, EC 1.3.1.24
   NADP + Bilirubin <-> H+ + NADPH + Biliverdin  (cytosol)
   Genes: KDHFCO_07575

D-xylose degradation IV
1. D-Xylonate hydro-lyase, EC 4.2.1.82
   D-Xylonate -> H2O + 2-Dehydro-3-deoxy-D-xylonate  (cytosol)
   Genes: KDHFCO_06695

D-xylose degradation VI
1. D-Xylonate hydro-lyase, EC 4.2.1.82
   D-Xylonate -> H2O + 2-Dehydro-3-deoxy-D-xylonate  (cytosol)
   Genes: KDHFCO_06695

phosphopantothenate biosynthesis III (archaebacteria)
1. (R)-Pantoate:NADP+ 2-oxidoreductase, EC 1.1.1.169
   NADP + Pantoate <-> H+ + NADPH + 2-Dehydropantoate  (cytosol)
   Genes: KDHFCO_05915

L-arabinose degradation IV
1. L-Arabinonate hydro-lyase, EC 4.2.1.25
   L-Arabinonate -> H2O + 2-Dehydro-3-deoxy-L-pentonate  (cytosol)
   Genes: KDHFCO_06695

L-arabinose degradation V
1. L-Arabinonate hydro-lyase, EC 4.2.1.25
   L-Arabinonate -> H2O + 2-Dehydro-3-deoxy-L-pentonate  (cytosol)
   Genes: KDHFCO_06695

menthol biosynthesis
1. (+)-neomenthol:NADP+ oxidoreductase, EC 1.1.1.208
   NADP + (+)-Neomenthol <-> H+ + NADPH + l-Menthone  (cytosol)
   Genes: KDHFCO_00820

phenylmercury acetate degradation
1. Hg:NADP+ oxidoreductase, EC 1.16.1.1
   H+ + NADPH + Hg2+ -> NADP + Hg  (cytosol)
   Genes: KDHFCO_00385 or KDHFCO_08830 or KDHFCO_12095

L-ascorbate biosynthesis III
1. D-Sorbitol:(acceptor) 1-oxidoreductase, EC 1.1.99.21
   H+ + FAD + Sorbitol -> L-Sorbose + FADH2  (cytosol)
   Genes: KDHFCO_01795 or KDHFCO_08510

2-keto-L-gulonate biosynthesis
1. D-Sorbitol:(acceptor) 1-oxidoreductase, EC 1.1.99.21
   H+ + FAD + Sorbitol -> L-Sorbose + FADH2  (cytosol)
   Genes: KDHFCO_01795 or KDHFCO_08510

D-altritol and galactitol degradation
1. Galactitol:NAD+ 2-oxidoreductase, EC 1.1.1.16
   NAD + Dulcose <-> H+ + NADH + D-Tagatose  (cytosol)
   Genes: KDHFCO_01795 or KDHFCO_08510

(R,R)-butanediol degradation
1. (R,R)-Butane-2,3-diol:NAD+ oxidoreductase, EC 1.1.1.4, 1.1.1.74
   NAD + BDOH <-> H+ + NADH + ACTN  (cytosol)
   Genes: KDHFCO_08515

(R,R)-butanediol biosynthesis
1. (R,R)-Butane-2,3-diol:NAD+ oxidoreductase, EC 1.1.1.4, 1.1.1.74
   NAD + BDOH <-> H+ + NADH + ACTN  (cytosol)
   Genes: KDHFCO_08515

5-hydroxymethylfurfural degradation
1. 2-Furoate:CoA ligase (AMP-forming), EC 6.2.1.31
   ATP + CoA + 2-Furoate -> PPi + AMP + 2-Furoyl-CoA  (cytosol)
   Genes: KDHFCO_09475

furfural degradation
1. 2-Furoate:CoA ligase (AMP-forming), EC 6.2.1.31
   ATP + CoA + 2-Furoate -> PPi + AMP + 2-Furoyl-CoA  (cytosol)
   Genes: KDHFCO_09475

coenzyme A biosynthesis III (archaea)
1. N-[(R)-4'-Phosphopantothenoyl]-L-cysteine carboxy-lyase, EC 4.1.1.36
   H+ + (R)-4'-Phosphopantothenoyl-L-cysteine -> CO2 + Phosphopantetheine  (cytosol)
   Genes: KDHFCO_02895
2. ATP:pantetheine-4'-phosphate adenylyltransferase, EC 2.7.7.3
   ATP + Phosphopantetheine <-> PPi + Dephospho-CoA  (cytosol)
   Genes: KDHFCO_12700

gallate biosynthesis
1. 3-Dehydroquinate hydro-lyase, EC 4.2.1.10
   5-Dehydroquinate -> H2O + 3-Dehydroshikimate  (cytosol)
   Genes: KDHFCO_04120

quinate degradation I
1. 3-Dehydroquinate hydro-lyase, EC 4.2.1.10
   5-Dehydroquinate -> H2O + 3-Dehydroshikimate  (cytosol)
   Genes: KDHFCO_04120

beta-pyrazole-1-ylalanine biosynthesis
1. O3-acetyl-L-serine:pyrazole 1-(2-amino-2-carboxyethyl)transferase, EC 2.5.1.51
   O-Acetyl-L-serine + Pyrazole -> H+ + Acetate + beta-Pyrazol-1-ylalanine  (cytosol)
   Genes: KDHFCO_02640 or KDHFCO_09210

L-arginine degradation IX (arginine:pyruvate transaminase pathway)
1. L-arginine:pyruvate aminotransferase, EC 2.6.1.84
   Pyruvate + L-Arginine <-> L-Alanine + 2-Oxo-5-guanidinopentanoate  (cytosol)
   Genes: KDHFCO_00365 or KDHFCO_10455
2. 2-oxo-5-Guanidinopentanoate carboxy-lyase, EC 4.1.1.75
   H+ + 2-Oxo-5-guanidinopentanoate -> CO2 + 4-Guanidinobutanal  (cytosol)
   Genes: KDHFCO_06690 or KDHFCO_06850 or KDHFCO_12040

L-arginine degradation VIII (arginine oxidase pathway)
1. 2-oxo-5-Guanidinopentanoate carboxy-lyase, EC 4.1.1.75
   H+ + 2-Oxo-5-guanidinopentanoate -> CO2 + 4-Guanidinobutanal  (cytosol)
   Genes: KDHFCO_06690 or KDHFCO_06850 or KDHFCO_12040

L-arginine degradation XII
1. 2-oxo-5-Guanidinopentanoate carboxy-lyase, EC 4.1.1.75
   H+ + 2-Oxo-5-guanidinopentanoate -> CO2 + 4-Guanidinobutanal  (cytosol)
   Genes: KDHFCO_06690 or KDHFCO_06850 or KDHFCO_12040

3,8-divinyl-chlorophyllide a biosynthesis II (anaerobic)
1. Uroporphyrinogen-III carboxy-lyase, EC 4.1.1.37
   4 H+ + UroporphyrinogenIII -> 4 CO2 + CoproporphyrinogenIII  (cytosol)
2. Uroporphyrinogen I carboxy-lyase, EC 4.1.1.37
   4 H+ + UroporphyrinogenI -> 4 CO2 + CoproporphyrinogenI  (cytosol)

3,8-divinyl-chlorophyllide a biosynthesis III (aerobic, light independent)
1. Uroporphyrinogen-III carboxy-lyase, EC 4.1.1.37
   4 H+ + UroporphyrinogenIII -> 4 CO2 + CoproporphyrinogenIII  (cytosol)
2. Uroporphyrinogen I carboxy-lyase, EC 4.1.1.37
   4 H+ + UroporphyrinogenI -> 4 CO2 + CoproporphyrinogenI  (cytosol)

heme b biosynthesis V (aerobic)
1. Uroporphyrinogen-III carboxy-lyase, EC 4.1.1.37
   4 H+ + UroporphyrinogenIII -> 4 CO2 + CoproporphyrinogenIII  (cytosol)
2. Uroporphyrinogen I carboxy-lyase, EC 4.1.1.37
   4 H+ + UroporphyrinogenI -> 4 CO2 + CoproporphyrinogenI  (cytosol)

heme b biosynthesis II (oxygen-independent)
1. Uroporphyrinogen-III carboxy-lyase, EC 4.1.1.37
   4 H+ + UroporphyrinogenIII -> 4 CO2 + CoproporphyrinogenIII  (cytosol)
2. Uroporphyrinogen I carboxy-lyase, EC 4.1.1.37
   4 H+ + UroporphyrinogenI -> 4 CO2 + CoproporphyrinogenI  (cytosol)

3,8-divinyl-chlorophyllide a biosynthesis I (aerobic, light-dependent)
1. Uroporphyrinogen-III carboxy-lyase, EC 4.1.1.37
   4 H+ + UroporphyrinogenIII -> 4 CO2 + CoproporphyrinogenIII  (cytosol)
2. Uroporphyrinogen I carboxy-lyase, EC 4.1.1.37
   4 H+ + UroporphyrinogenI -> 4 CO2 + CoproporphyrinogenI  (cytosol)

heme b biosynthesis I (aerobic)
1. Uroporphyrinogen-III carboxy-lyase, EC 4.1.1.37
   4 H+ + UroporphyrinogenIII -> 4 CO2 + CoproporphyrinogenIII  (cytosol)
2. Uroporphyrinogen I carboxy-lyase, EC 4.1.1.37
   4 H+ + UroporphyrinogenI -> 4 CO2 + CoproporphyrinogenI  (cytosol)

thiamine diphosphate biosynthesis II (Bacillus)
1. 2-methyl-4-amino-5-hydroxymethylpyrimidine-diphosphate:4-methyl-5-(2-phosphoethyl)-thiazole 2-methyl-4-aminopyridine-5-methenyltransferase, EC 2.5.1.3
   4-Methyl-5--2-phosphoethyl-thiazole + 4-Amino-2-methyl-5-diphosphomethylpyrimidine -> PPi + Thiamine phosphate  (cytosol)
   Genes: KDHFCO_06350
2. thiamine-phosphate diphosphorylase, EC 2.5.1.3
   H+ + 4-Amino-2-methyl-5-diphosphomethylpyrimidine + 2-(2-Carboxy-4-methylthiazol-5-yl)ethyl phosphate -> PPi + CO2 + Thiamine phosphate  (cytosol)
   Genes: KDHFCO_06350

thiamine diphosphate biosynthesis I (E. coli)
1. 2-methyl-4-amino-5-hydroxymethylpyrimidine-diphosphate:4-methyl-5-(2-phosphoethyl)-thiazole 2-methyl-4-aminopyridine-5-methenyltransferase, EC 2.5.1.3
   4-Methyl-5--2-phosphoethyl-thiazole + 4-Amino-2-methyl-5-diphosphomethylpyrimidine -> PPi + Thiamine phosphate  (cytosol)
   Genes: KDHFCO_06350
2. thiamine-phosphate diphosphorylase, EC 2.5.1.3
   H+ + 4-Amino-2-methyl-5-diphosphomethylpyrimidine + 2-(2-Carboxy-4-methylthiazol-5-yl)ethyl phosphate -> PPi + CO2 + Thiamine phosphate  (cytosol)
   Genes: KDHFCO_06350

biotin biosynthesis from 8-amino-7-oxononanoate I
1. S-Adenosyl-L-methionine:8-amino-7-oxononanoate aminotransferase, EC 2.6.1.62
   S-Adenosyl-L-methionine + 8-Amino-7-oxononanoate <-> 7-8-Diaminononanoate + S-Adenosyl-4-methylthio-2-oxobutanoate  (cytosol)
   Genes: KDHFCO_09125

4-nitrotoluene degradation I
1. 3,4-Dihydroxyphenylacetaldehyde:NAD+ oxidoreductase, EC 1.2.1.3, 1.1.1.70
   H2O + NAD + Protocatechuatealdehyde <-> 2 H+ + NADH + Homoprotocatechuate  (cytosol)
   Genes: KDHFCO_12640

(-)-dehydrodiconiferyl alcohol degradation
1. 3,4-Dihydroxyphenylacetaldehyde:NAD+ oxidoreductase, EC 1.2.1.3, 1.1.1.70
   H2O + NAD + Protocatechuatealdehyde <-> 2 H+ + NADH + Homoprotocatechuate  (cytosol)
   Genes: KDHFCO_12640

protocatechuate degradation II (ortho-cleavage pathway)
1. 2-Carboxy-2,5-dihydro-5-oxofuran-2-acetate lyase (decyclizing), EC 5.5.1.2
   4-Carboxymuconolactone <-> H+ + 3-Carboxy-cis,cis-muconate  (cytosol)
   Genes: KDHFCO_04125

phytate degradation I
1. myo-inositol-hexakisphosphate 4-phosphohydrolase, EC 3.1.3.62, 3.1.3.26
   H2O + Phytate -> Phosphate + H+ + Inositol 1,2,3,5,6-pentakisphosphate  (cytosol)
   Genes: KDHFCO_01915 or KDHFCO_01920 or KDHFCO_01925 or KDHFCO_02635
2. myo-inositol-hexakisphosphate 4-phosphohydrolase, EC 3.1.3.62, 3.1.3.26
   H2O + Phytate -> Phosphate + 6 H+ + (1R,2R,3S,4R,5S,6S)-6-hydroxycyclohexane-1,2,3,4,5-pentayl pentakis(phosphate)  (cytosol)
   Genes: KDHFCO_01915 or KDHFCO_01920 or KDHFCO_01925 or KDHFCO_02635

nylon-6 oligomer degradation
1. 1,8-Diazacyclotetradecane-2,9-dione lactamhydrolase, EC 3.5.2.12
   H2O + 1,8-Diazacyclotetradecane-2,9-dione <-> N-(6-Aminohexanoyl)-6-aminohexanoate  (cytosol)
   Genes: KDHFCO_00945

hydroxymethylpyrimidine salvage
1. ATP:4-amino-5-hydroxymethyl-2-methylpyrimidine 5-phosphotransferase, EC 2.7.1.49
   ATP + Toxopyrimidine -> H+ + ADP + 4-Amino-5-phosphomethyl-2-methylpyrimidine  (cytosol)
   Genes: KDHFCO_06345
2. ATP:4-amino-2-methyl-5-phosphomethylpyrimidine phosphotransferase, EC 2.7.4.7
   H+ + ATP + 4-Amino-5-phosphomethyl-2-methylpyrimidine <-> ADP + 4-Amino-2-methyl-5-diphosphomethylpyrimidine  (cytosol)
   Genes: KDHFCO_06345

6-hydroxymethyl-dihydropterin diphosphate biosynthesis II (Methanocaldococcus)
1. ATP:2-amino-4-hydroxy-6-hydroxymethyl-7,8-dihydropteridine 6'-pyrophosphotransferase, EC 2.7.6.3
   ATP + 6-hydroxymethyl dihydropterin -> H+ + AMP + 2-Amino-4-hydroxy-6-hydroxymethyl-7-8-dihydropteridinediphosphate  (cytosol)
   Genes: KDHFCO_07010
2. 2-amino-4-hydroxy-6-hydroxymethyldihydropteridine diphosphokinase, EC 2.7.6.3
   ATP + 2-amino-6-[1-hydroxyethyl]-7-methyl-7,8-dihydropterin -> 2 H+ + AMP + [1-(2-amino-7-methyl-4-oxo-7,8-dihydro-3H-pteridin-6-yl)]ethyl diphosphate  (cytosol)
   Genes: KDHFCO_07010

6-hydroxymethyl-dihydropterin diphosphate biosynthesis V (Pyrococcus)
1. ATP:2-amino-4-hydroxy-6-hydroxymethyl-7,8-dihydropteridine 6'-pyrophosphotransferase, EC 2.7.6.3
   ATP + 6-hydroxymethyl dihydropterin -> H+ + AMP + 2-Amino-4-hydroxy-6-hydroxymethyl-7-8-dihydropteridinediphosphate  (cytosol)
   Genes: KDHFCO_07010
2. 2-amino-4-hydroxy-6-hydroxymethyldihydropteridine diphosphokinase, EC 2.7.6.3
   ATP + 2-amino-6-[1-hydroxyethyl]-7-methyl-7,8-dihydropterin -> 2 H+ + AMP + [1-(2-amino-7-methyl-4-oxo-7,8-dihydro-3H-pteridin-6-yl)]ethyl diphosphate  (cytosol)
   Genes: KDHFCO_07010

morphine biosynthesis
1. morphine:NAD+ 6-oxidoreductase, EC 1.1.1.218
   NAD + Morphine <-> H+ + NADH + Morphinone  (cytosol)
   Genes: KDHFCO_01455 or KDHFCO_01865 or KDHFCO_06540 or KDHFCO_10675
2. morphine:NAD(P)+ 6-oxidoreductase, EC 1.1.1.218
   NADP + Morphine <-> H+ + NADPH + Morphinone  (cytosol)
   Genes: KDHFCO_01455 or KDHFCO_01865 or KDHFCO_06540 or KDHFCO_10675

2,5-xylenol and 3,5-xylenol degradation
1. (R)-2-Methylmalate hydro-lyase, EC 4.2.1.35
   D-Citramalate <-> H2O + Citraconate  (cytosol)
   Genes: KDHFCO_06705 and KDHFCO_06715

L-rhamnose degradation II
1. L-Rhamnofuranose:NAD+ 1-oxidoreductase, EC 1.1.1.173
   NAD + L-Rhamnofuranose <-> H+ + NADH + L-Rhamno-1,4-lactone  (cytosol)
   Genes: KDHFCO_09250
2. L-fucose:NAD+ 1-oxidoreductase, EC 1.1.1.173
   NAD + L-Fucose <-> H+ + NADH + L-Fucono-1,5-lactone  (cytosol)
   Genes: KDHFCO_09250

L-rhamnose degradation III
1. L-Rhamnofuranose:NAD+ 1-oxidoreductase, EC 1.1.1.173
   NAD + L-Rhamnofuranose <-> H+ + NADH + L-Rhamno-1,4-lactone  (cytosol)
   Genes: KDHFCO_09250
2. L-fucose:NAD+ 1-oxidoreductase, EC 1.1.1.173
   NAD + L-Fucose <-> H+ + NADH + L-Fucono-1,5-lactone  (cytosol)
   Genes: KDHFCO_09250

mimosine biosynthesis
1. O3-Acetyl-L-serine acetate-lyase (adding 3,4-dihydroxypyridin-1-yl), EC 2.5.1.52
   O-Acetyl-L-serine + 3,4-Dihydroxypyridine <-> 2 H+ + Acetate + 3-(3,4-Dihydroxypyridin-1-yl)-L-alanine  (cytosol)
   Genes: KDHFCO_02640 or KDHFCO_09210

L-arginine degradation II (AST pathway)
1. N2-succinyl-L-ornithine:2-oxoglutarate 5-aminotransferase, EC 2.6.1.81
   2-Oxoglutarate + N2-Succinyl-L-ornithine <-> L-Glutamate + N-Succinyl-L-glutamate 5-semialdehyde  (cytosol)
   Genes: KDHFCO_09125

phytosterol biosynthesis (plants)
1. S-Adenosyl-L-methionine:zymosterol C-methyltransferase, EC 2.1.1.41
   S-Adenosyl-L-methionine + Zymosterol -> H+ + S-Adenosyl-homocysteine + Fecosterol  (cytosol)
   Genes: KDHFCO_11185
2. rxn07312, EC 2.1.1.41
   S-Adenosyl-L-methionine + Cycloartenol -> H+ + S-Adenosyl-homocysteine + 24-Methylenecycloartanol  (cytosol)
   Genes: KDHFCO_11185

24-epi-campesterol, fucosterol, and clionasterol biosynthesis (diatoms)
1. S-Adenosyl-L-methionine:zymosterol C-methyltransferase, EC 2.1.1.41
   S-Adenosyl-L-methionine + Zymosterol -> H+ + S-Adenosyl-homocysteine + Fecosterol  (cytosol)
   Genes: KDHFCO_11185
2. rxn07312, EC 2.1.1.41
   S-Adenosyl-L-methionine + Cycloartenol -> H+ + S-Adenosyl-homocysteine + 24-Methylenecycloartanol  (cytosol)
   Genes: KDHFCO_11185

ergosterol biosynthesis I
1. S-Adenosyl-L-methionine:zymosterol C-methyltransferase, EC 2.1.1.41
   S-Adenosyl-L-methionine + Zymosterol -> H+ + S-Adenosyl-homocysteine + Fecosterol  (cytosol)
   Genes: KDHFCO_11185
2. rxn07312, EC 2.1.1.41
   S-Adenosyl-L-methionine + Cycloartenol -> H+ + S-Adenosyl-homocysteine + 24-Methylenecycloartanol  (cytosol)
   Genes: KDHFCO_11185

4-amino-2-methyl-5-diphosphomethylpyrimidine biosynthesis
1. ATP:4-amino-2-methyl-5-phosphomethylpyrimidine phosphotransferase, EC 2.7.4.7
   H+ + ATP + 4-Amino-5-phosphomethyl-2-methylpyrimidine <-> ADP + 4-Amino-2-methyl-5-diphosphomethylpyrimidine  (cytosol)
   Genes: KDHFCO_06345

leukotriene biosynthesis
1. rxn03427, EC 3.4.13.19
   H2O + LTD4 <-> Glycine + LTE4  (cytosol)
   Genes: KDHFCO_01375 or KDHFCO_04935

gliotoxin biosynthesis
1. rxn03427, EC 3.4.13.19
   H2O + LTD4 <-> Glycine + LTE4  (cytosol)
   Genes: KDHFCO_01375 or KDHFCO_04935

peptido-conjugates in tissue regeneration biosynthesis
1. rxn03427, EC 3.4.13.19
   H2O + LTD4 <-> Glycine + LTE4  (cytosol)
   Genes: KDHFCO_01375 or KDHFCO_04935

arachidonate metabolites biosynthesis
1. rxn03427, EC 3.4.13.19
   H2O + LTD4 <-> Glycine + LTE4  (cytosol)
   Genes: KDHFCO_01375 or KDHFCO_04935

adenosylcobinamide-GDP biosynthesis from cobyrinate a,c-diamide
1. adenosylcobyric acid synthase (glutamine-hydrolysing), EC 6.3.5.10
   4 H2O + 4 ATP + 4 L-Glutamine + Adenosyl cobyrinate diamide -> 4 Phosphate + 4 H+ + 4 ADP + 4 L-Glutamate + Adenosylcobyric acid  (cytosol)
   Genes: KDHFCO_07640

4-toluenesulfonate degradation I
1. 4-(hydroxymethyl)benzenesulfonate:NAD+ oxidoreductase, EC 1.1.1.257
   NAD + 4-Sulfobenzyl alcohol <-> H+ + NADH + 4-Sulfobenzaldehyde  (cytosol)
   Genes: KDHFCO_01795 or KDHFCO_08510
2. 4-formylbenzenesulfonate:NAD+ oxidoreductase, EC 1.2.1.62
   H2O + NAD + 4-Sulfobenzaldehyde <-> 2 H+ + NADH + 4-Sulfobenzoate  (cytosol)
   Genes: KDHFCO_01795 or KDHFCO_08510

cyclohexanol degradation
1. 6-Hydroxyhexanoate:NAD oxidoreductase, EC 1.1.1.258
   NAD + 6-Hydroxyhexanoate <-> H+ + NADH + 6-Oxohexanoate  (cytosol)
   Genes: KDHFCO_10325